gh2_transposed_filled_constrained (YahyaFarooqi/AntiGEM): Tyrosine, Tryptophan, and Phenylalanine Metabolism
Organism: Bacillus subtilis subsp. subtilis str. 168
12 reactions and 13 genes.
The model file names no subsystems; reactions are grouped by the subsystem or pathway that their identifiers have in BiGG, VMH, KEGG or MetaCyc, so a group may be only a fragment of its pathway.

1. 3-deoxy-D-arabino-heptulosonate 7-phosphate synthetase (DDPA), EC 2.5.1.54
   D-Erythrose 4-phosphate + H2O + Phosphoenolpyruvate -> 2-Dehydro-3-deoxy-D-arabino-heptonate 7-phosphate + Phosphate  (cytosol)
   Genes: aroX
   Rhea 14718, 14719; KEGG R01826; MetaNetX MNXR97218

2. 3-dehydroquinate synthase (DHQS), EC 4.2.3.4
   2-Dehydro-3-deoxy-D-arabino-heptonate 7-phosphate -> 3-Dehydroquinate + Phosphate  (cytosol)
   Genes: aroB
   Rhea 21968, 21970; KEGG R03083; MetaNetX MNXR97447

3. 3-dehydroquinate dehydratase, irreversible (DHQTi), EC 4.2.1.10
   3-Dehydroquinate <-> 3-Dehydroshikimate + H2O  (cytosol)
   Genes: aroC
   Rhea 21099, 21097; KEGG R03084; MetaNetX MNXR97449

4. Shikimate dehydrogenase (SHK3Dr), EC 1.1.1.25, 1.1.1.282
   3-Dehydroshikimate + H+ + NADPH <-> NADP+ + Shikimate  (cytosol)
   Genes: aroE
   Rhea 17739, 17738; KEGG R02413; MetaNetX MNXR104378

5. Shikimate kinase (SHKK), EC 2.7.1.71
   ATP + Shikimate -> ADP + H+ + Shikimate 5-phosphate  (cytosol)
   Genes: aroK
   Rhea 13121, 13122; KEGG R02412; MetaNetX MNXR104379

6. 3-phosphoshikimate 1-carboxyvinyltransferase (PSCVT), EC 2.5.1.19
   Phosphoenolpyruvate + Shikimate 5-phosphate <-> 5-O-(1-Carboxyvinyl)-3-phosphoshikimate + Phosphate  (cytosol)
   Genes: aroA
   Rhea 21259, 21257; KEGG R03460; MetaNetX MNXR103226

7. Chorismate synthase (CHORS), EC 4.2.3.5
   5-O-(1-Carboxyvinyl)-3-phosphoshikimate -> Chorismate + Phosphate  (cytosol)
   Genes: aroF
   Rhea 21020, 21023; KEGG R01714; MetaNetX MNXR96709

8. Chorismate mutase (CHORM), EC 5.4.99.5
   Chorismate -> Prephenate  (cytosol)
   Genes: aroH or thrR or aroX
   Rhea 13897, 13899; KEGG R01715; MetaNetX MNXR96708

9. Prephenate dehydrogenase (PPND), EC 1.3.1.12
   NAD+ + Prephenate -> 3-(4-Hydroxyphenyl)pyruvate + CO2 + NADH  (cytosol)
   Genes: tyrA
   Rhea 13872, 13870; KEGG R01728; MetaNetX MNXR103121

10. Tyrosine transaminase (TYRTA), EC 2.6.1.57, 2.6.1.5, 2.6.1.9, 2.6.1.1
   2-Oxoglutarate + L-Tyrosine <-> 3-(4-Hydroxyphenyl)pyruvate + L-Glutamate  (cytosol)
   Genes: hisC or hisH
   Rhea 15094, 15096; KEGG R00734; MetaNetX MNXR105000

11. Phenylalanine transaminase (PHETA1), EC 2.6.1.57, 2.6.1.5, 2.6.1.9, 2.6.1.1
   2-Oxoglutarate + L-Phenylalanine <-> L-Glutamate + Phenylpyruvate  (cytosol)
   Genes: hisC or hisH
   Rhea 25153, 25155; KEGG R00694; MetaNetX MNXR126234

12. Prephenate dehydratase (PPNDH), EC 4.2.1.91, 4.2.1.51
   H+ + Prephenate -> CO2 + H2O + Phenylpyruvate  (cytosol)
   Genes: pheA
   Rhea 21648, 21649; KEGG R01373; MetaNetX MNXR126086

Genes: aroX, aroH, thrR, aroF, aroC, aroB, hisC, hisH, tyrA, pheA, aroE, aroK, aroA